One subsystem of AGORA2 Enterococcus faecalis UAA1489, a genome-scale metabolic model of Enterococcus faecalis UAA1489, version 2.01: 71 reactions and 36 genes.

- 2,3-cyclic UMP(1-) + H2O -> 3-UMP(2-) + H+ in the cytosol. 2,3-Cyclic UMP 3-nucleotidohydrolase (EC 3.1.4.16), encoded by UA9_RS04635 or UA9_RS17835.
- 2,3-Cyclic CMP + H2O -> 3-cmp + H+ in the cytosol. 2,3-Cyclic CMP 3-nucleotidohydrolase (EC 3.1.4.16), encoded by UA9_RS17835 or UA9_RS04635.
- 2,3-Cyclic AMP + H2O -> 3-AMP(2-) + H+ in the cytosol. 2,3-Cyclic AMP 3-nucleotidohydrolase (EC 3.1.4.16), encoded by UA9_RS17835 or UA9_RS04635.
- 2,3-Cyclic GMP + H2O -> 3-GMP + H+ in the cytosol. 2,3-Cyclic GMP 3-nucleotidohydrolase (EC 3.1.4.16), encoded by UA9_RS17835 or UA9_RS04635.
- AMP + ATP <-> 2 ADP in the cytosol. Adenylate Kinase (EC 2.7.4.3), encoded by 1158976.3.230_17.peg.
- AMP + triphosphate(5-) <-> ADP + Diphosphate in the cytosol. adenylate kinase (Inorganic triphosphate) (EC 2.7.4.3), encoded by UA9_RS05265.
- AMP + GTP <-> ADP + GDP in the cytosol. Adentylate Kinase (GTP) (EC 2.7.4.10, 2.7.4.4), encoded by 1158976.3.230_17.peg.
- ATP -> 3,5-cyclic AMP(1-) + Diphosphate in the cytosol. Adenylate Cyclase (EC 4.6.1.1), encoded by UA9_RS17015 or UA9_RS17015.
- ADPribose + H2O -> AMP + 2 H+ + alpha-D-Ribose 5-phosphate in the cytosol. ADPribose Diphosphatase (EC 3.6.1.13), encoded by UA9_RS17130.
- H2O + adenosine 3,5-bismonophosphate(4-) -> AMP + phosphate in the cytosol. 3, 5-Bisphosphate Nucleotidase (EC 3.1.3.7, 3.1.3.97), no gene assigned.
- ATP + Cytidine -> ADP + CMP + H+ in the cytosol. ATPcytidine 5-Phosphotransferase (EC 2.7.1.213, 2.7.1.48), encoded by UA9_RS08035.
- Cytidine + GTP -> CMP + GDP + H+ in the cytosol. cytidine kinase (GTP) (EC 2.7.1.213, 2.7.1.48), encoded by UA9_RS08035.
- ATP + CMP <-> ADP + CDP in the cytosol. Cytidylate Kinase (CMP) (EC 2.7.4.14, 2.7.4.25), encoded by UA9_RS11605.
- AMP + CTP <-> ADP + CDP in the cytosol. adenylate kinase (CTP), encoded by 1158976.3.230_17.peg.
- ATP + CDP <-> ADP + CTP in the cytosol. Nucleoside-Diphosphate Kinase (ATP:CDP) (EC 2.7.4.6), encoded by UA9_RS09040.
- CTP + Reduced thioredoxin -> dCTP + H2O + Oxidized thioredoxin in the cytosol. ribonucleoside-triphosphate reductase (CTP) (EC 1.17.4.2), encoded by UA9_RS17385.
- AMP + dCTP <-> ADP + dCDP in the cytosol. adenylate kinase (dCTP), encoded by 1158976.3.230_17.peg.
- ATP + dCMP <-> ADP + dCDP in the cytosol. Cytidylate Kinase (dCMP) (EC 2.7.4.13, 2.7.4.14, 2.7.4.25), encoded by UA9_RS11605.
- ATP + dCDP <-> ADP + dCTP in the cytosol. Nucleoside-Diphosphate Kinase (ATP:dCDP) (EC 2.7.4.6), encoded by UA9_RS09040.
- CDP + Reduced thioredoxin -> dCDP + H2O + Oxidized thioredoxin in the cytosol. Ribonucleoside-Diphosphate Reductase (CDP) (EC 1.17.4.1), encoded by UA9_RS06425 and UA9_RS06430 and (UA9_RS11340 or UA9_RS06435).
- ATP + Deoxyuridine -> ADP + dUMP + H+ in the cytosol. Deoxyuridine Kinase (ATP:Deoxyuridine) (EC 2.7.1.145, 2.7.1.21), encoded by UA9_RS16365.
- dUMP + 5,10-Methylenetetrahydrofolate -> 7,8-Dihydrofolate + dTMP in the cytosol. Thymidylate Synthase (EC 2.1.1.45), encoded by 1158976.3.1549_20.peg.
- ATP + dTMP -> ADP + dTDP in the cytosol. DTMP Kinase (EC 2.7.4.12, 2.7.4.13, 2.7.4.9), encoded by UA9_RS17435.
- AMP + dTTP <-> ADP + dTDP in the cytosol. adenylate kinase (dTTP), encoded by 1158976.3.230_17.peg.
- ATP + dTDP <-> ADP + dTTP in the cytosol. Nucleoside-Diphosphate Kinase (ATP:dTDP) (EC 2.7.4.6), encoded by UA9_RS09040.
- Deoxyuridine + phosphate <-> 2-Deoxy-D-ribose 1-phosphate + uracil in the cytosol. Deoxyuridine Phosphorylase (EC 2.4.2.1, 2.4.2.2, 2.4.2.3, 2.4.2.4), encoded by (UA9_RS05080 or UA9_RS05075) or UA9_RS05025.
- H2O + Inosine -> Hypoxanthine + D-ribose in the cytosol. Inosine hydrolase (EC 3.2.2.8), encoded by UA9_RS13715.
- H2O + Hypoxanthine + NAD+ -> H+ + NADH + Xanthine in the cytosol. hypoxanthine dehydrogenase (EC 1.17.1.4), encoded by UA9_RS16435 or UA9_RS16435.
- phosphate + xanthosine <-> alpha-D-Ribose 1-phosphate + Xanthine in the cytosol. Purine-Nucleoside Phosphorylase (Xanthosine) (EC 2.4.2.-, 2.4.2.1), encoded by UA9_RS05080 or UA9_RS05075.
- Adenosine + phosphate <-> Adenine + alpha-D-Ribose 1-phosphate in the cytosol. Purine-Nucleoside Phosphorylase (Adenosine) (EC 2.4.2.1), encoded by UA9_RS05080 or UA9_RS05075.
- Adenine + H2O + H+ -> Hypoxanthine + Ammonium in the cytosol. adenine deaminase (EC 3.5.4.2), encoded by UA9_RS10015.
- ATP + GDP <-> ADP + GTP in the cytosol. Nucleoside-Diphosphate Kinase (ATP:GDP) (EC 2.7.4.6), encoded by UA9_RS09040.
- ATP + UDP <-> ADP + UTP in the cytosol. Nucleoside-Diphosphate Kinase (ATP:UDP) (EC 2.7.4.6), encoded by 1158976.3.1019_16.peg.
- ATP + Ammonium + UTP -> ADP + CTP + 2 H+ + phosphate in the cytosol. CTP Synthase (NH3) (EC 6.3.4.2), encoded by UA9_RS09650.
- Cytidine + UTP -> CMP + H+ + UDP in the cytosol. UTPcytidine 5-phosphotransferase (EC 2.7.1.48), encoded by UA9_RS08035.
- Reduced thioredoxin + UTP -> dUTP + H2O + Oxidized thioredoxin in the cytosol. ribonucleoside-triphosphate reductase (UTP) (EC 1.17.4.2), encoded by UA9_RS17385.
- AMP + dUTP <-> ADP + dUDP in the cytosol. adenylate kinase (dUTP), encoded by 1158976.3.230_17.peg.
- ATP + dUDP <-> ADP + dUTP in the cytosol. Nucleoside-Diphosphate Kinase (ATP:dUDP) (EC 2.7.4.6), encoded by UA9_RS09040.
- AMP + UTP <-> ADP + UDP in the cytosol. Uridine triphosphate:AMP phosphotransferase (EC 2.7.4.10), encoded by 1158976.3.230_17.peg.
- AMP + H2O -> Adenosine + phosphate in the cytosol. 5-Nucleotidase (AMP) (EC 3.1.3.5), encoded by UA9_RS04635.
- ADP + Reduced thioredoxin -> dADP + H2O + Oxidized thioredoxin in the cytosol. Ribonucleoside-Diphosphate Reductase (ADP) (EC 1.17.4.1), encoded by UA9_RS06425 and UA9_RS06430 and (UA9_RS11340 or UA9_RS06435).
- AMP + dATP <-> ADP + dADP in the cytosol. adenylate kinase (dATP), encoded by 1158976.3.230_17.peg.
- dATP + GMP <-> dADP + GDP in the cytosol. guanylate kinase (GMPdATP) (EC 2.7.4.8), encoded by UA9_RS19200 or UA9_RS16555.
- ATP + dADP <-> ADP + dATP in the cytosol. Nucleoside-Diphosphate Kinase (ATP:dADP) (EC 2.7.4.6), encoded by UA9_RS09040.
- ATP + dAMP(2-) <-> ADP + dADP in the cytosol. ATP:AMP Phosphotransferase Ec:2.7.4.11, encoded by UA9_RS05265.
- GDP + Reduced thioredoxin -> dGDP + H2O + Oxidized thioredoxin in the cytosol. Ribonucleoside-Diphosphate Reductase (GDP) (EC 1.17.4.1), encoded by UA9_RS06430 and (UA9_RS11340 or UA9_RS06435) and UA9_RS06425.
- AMP + dGTP <-> ADP + dGDP in the cytosol. adenylate kinase (dGTP), encoded by 1158976.3.230_17.peg.
- ATP + dGMP <-> ADP + dGDP in the cytosol. Deoxyguanylate Kinase (dGMP:ATP) (EC 2.7.4.12, 2.7.4.13, 2.7.4.8), encoded by UA9_RS16555 or UA9_RS19200.
- ATP + dGDP <-> ADP + dGTP in the cytosol. Nucleoside-Diphosphate Kinase (ATP:dGDP) (EC 2.7.4.6), encoded by UA9_RS09040.
- Reduced thioredoxin + UDP -> dUDP + H2O + Oxidized thioredoxin in the cytosol. Ribonucleoside-Diphosphate Reductase (UDP) (EC 1.17.4.1), encoded by UA9_RS06425 and UA9_RS06430 and (UA9_RS11340 or UA9_RS06435).
- ATP + Reduced thioredoxin -> dATP + H2O + Oxidized thioredoxin in the cytosol. ribonucleoside-triphosphate reductase (ATP) (EC 1.17.4.2), encoded by UA9_RS17385.
- GTP + Reduced thioredoxin -> dGTP + H2O + Oxidized thioredoxin in the cytosol. ribonucleoside-triphosphate reductase (GTP) (EC 1.17.4.2), encoded by UA9_RS17385.
- ATP + H+ + sulfate -> 5-adenylyl sulfate(2-) + Diphosphate in the cytosol. Sulfate Adenylyltransferase (EC 2.7.7.4), encoded by 1158976.3.1304_11.peg.
- ATP + Thymidine -> ADP + dTMP + H+ in the cytosol. Thymidine Kinase (ATP:Thymidine) (EC 2.7.1.145, 2.7.1.21), encoded by UA9_RS16365.
- ATP + UMP -> ADP + UDP in the cytosol. uridylate kinase (UMP) (EC 2.7.4.22), encoded by 1158976.3.2343_15.peg.
- L-aspartate + GTP + IMP -> N6-(1,2-Dicarboxyethyl)-AMP + GDP + 2 H+ + phosphate in the cytosol. Adenylosuccinate Synthase (EC 6.3.4.4), encoded by 1158976.3.56.peg.
- Cytidine + ITP(3-) -> CMP + H+ + IDP(3-) in the cytosol. ITPcytidine 5-phosphotransferase (EC 2.7.4.14), encoded by UA9_RS11605.
- ATP + IDP(3-) <-> ADP + ITP(3-) in the cytosol. Nucleoside-Diphosphate Kinase (ATP:IDP) (EC 2.7.4.6), encoded by UA9_RS09040.
- 2-deoxyadenosine + H2O + H+ -> Deoxyinosine + Ammonium in the cytosol. Deoxyadenosine Deaminase (EC 3.5.4.4), encoded by UA9_RS05015.
- ATP + 2-deoxyadenosine -> ADP + dAMP(2-) + H+ in the cytosol. Deoxyadenosine Kinase (EC 2.7.1.145, 2.7.1.74, 2.7.1.76), encoded by UA9_RS07645 and UA9_RS07645.
- dAMP(2-) + H2O -> 2-deoxyadenosine + phosphate in the cytosol. 5-Nucleotidase (dAMP) (EC 3.1.3.5, 3.1.3.89), encoded by UA9_RS04635.
- ATP + GMP <-> ADP + GDP in the cytosol. Guanylate Kinase (GMP:ATP) (EC 2.7.4.8), encoded by UA9_RS16555 or UA9_RS19200.
- GMP + 2 H+ + NADPH -> IMP + NADP+ + Ammonium in the cytosol. GMP Reductase (EC 1.7.1.7), encoded by 1158976.3.2372.peg.
- H2O + IMP + NAD+ -> H+ + NADH + Xanthosine 5-phosphate in the cytosol. IMP Dehydrogenase (EC 1.1.1.205), encoded by 1158976.3.175_19.peg or 1158976.3.1965_19.peg.
- ATP + L-glutamine + H2O + Xanthosine 5-phosphate -> AMP + L-glutamate + GMP + 2 H+ + Diphosphate in the cytosol. GMP Synthase (EC 6.3.5.2), encoded by 1158976.3.4_17.peg.
- GMP + H2O -> Guanosine + phosphate in the cytosol. 5-Nucleotidase (GMP) (EC 3.1.3.5), encoded by UA9_RS04635.
- Guanosine + H2O -> Guanine + D-ribose in the cytosol. Guanosine ribohydrolase (EC 3.2.2.1), encoded by UA9_RS13715.
- H2O + Xanthosine 5-phosphate -> phosphate + xanthosine in the cytosol. 5-Nucleotidase (XMP) (EC 3.1.3.5), encoded by UA9_RS04635.
- H2O + xanthosine -> D-ribose + Xanthine in the cytosol. Xanthosine hydrolase (EC 3.2.2.8), encoded by UA9_RS13715.
- dGMP + H2O -> Deoxyguanosine + phosphate in the cytosol. 5-Nucleotidase (dGMP) (EC 3.1.3.5, 3.1.3.89), encoded by UA9_RS04635.
- ATP + Deoxyguanosine -> ADP + dGMP + H+ in the cytosol. ATP:Deoxyguanosine 5-Phosphotransferase (EC 2.7.1.113), encoded by UA9_RS07645 and UA9_RS07645.

Genes: UA9_RS04635, UA9_RS17835, UA9_RS10015, 1158976.3.230_17.peg, UA9_RS05265, UA9_RS17015, UA9_RS17130, 1158976.3.56.peg, UA9_RS09650, UA9_RS08035, UA9_RS11605, UA9_RS05015, UA9_RS07645, UA9_RS16555, UA9_RS19200, UA9_RS17435, UA9_RS16365, UA9_RS05080, UA9_RS05075, UA9_RS05025, 1158976.3.2372.peg, 1158976.3.4_17.peg, UA9_RS13715, UA9_RS16435, 1158976.3.175_19.peg, 1158976.3.1965_19.peg, UA9_RS09040, 1158976.3.1019_16.peg, UA9_RS06425, UA9_RS06430, UA9_RS11340, UA9_RS06435, UA9_RS17385, 1158976.3.1304_11.peg, 1158976.3.1549_20.peg, 1158976.3.2343_15.peg

Subsystem: Nucleotide interconversion